Vitamin B6 metabolism in Bifidobacterium longum infantis ATCC 15697
Subsystem of AGORA 1.03 Bifidobacterium longum infantis ATCC 15697, a genome-scale metabolic model of Bifidobacterium longum infantis ATCC 15697. It holds 8 reactions and 6 genes.

- 2-Amino-3-oxo-4-phosphonooxybutyrate + H+ -> 3-Amino-2-oxopropyl phosphate + CO2 in the cytosol. 4-hydroxythreonine-4-phosphate dehydrogenase, no gene assigned.
- D-Erythrose 4-phosphate + H2O + NAD+ <-> 4-Phospho-D-erythronate + 2 H+ + NADH in the cytosol. Erythrose 4-phosphate dehydrogenase (EC 1.2.1.72), encoded by 391904.5.peg.903.
- Glyceraldehyde 3-phosphate + L-glutamine + D-ribulose 5-phosphate(2-) -> L-glutamate(1-) + 3 H2O + H+ + phosphate + Pyridoxal 5-phosphate in the cytosol. Pyridoxine biosynthesis glutamine amidotransferase, encoded by 391904.5.peg.2006 and 391904.5.peg.2007.
- L-glutamate(1-) + 2-Oxo-3-hydroxy-4-phosphobutanoate <-> 2-Oxoglutarate + O-Phospho-4-hydroxy-L-threonine in the cytosol. O-Phospho-4-hydroxy-L-threonine:2-oxoglutarate aminotransferase (EC 2.6.1.52), encoded by 391904.5.peg.2160.
- H2O + O-Phospho-4-hydroxy-L-threonine -> 4-Hydroxy-L-threonine + phosphate in the cytosol. 4-Hydroxy-L-threonine synthase (EC 4.2.3, 4.2.3.1), encoded by 391904.5.peg.1854.
- ATP + Pyridoxamine -> ADP + H+ + Pyridoxamine 5-phosphate in the cytosol. Pyridoxamine Kinase (EC 2.7.1.35), encoded by 391904.5.peg.1705.
- ATP + Pyridoxal -> ADP + H+ + Pyridoxal 5-phosphate in the cytosol. Pyridoxal Kinase (EC 2.7.1.35), encoded by 391904.5.peg.1705.
- ATP + Pyridoxine -> ADP + H+ + Pyridoxine 5-phosphate in the cytosol. Pyridoxine Kinase (EC 2.7.1.35), encoded by 391904.5.peg.1705.